Cofactor and Prosthetic Group Biosynthesis in Wolbachia endosymbiont of Dactylopius coccus wDacA
Subsystem of EMBL GEMs Wolbachia endosymbiont of Dactylopius coccus wDacA, a genome-scale metabolic model of Wolbachia endosymbiont of Dactylopius coccus wDacA. It holds 71 reactions and 48 genes.
The model file names no subsystems; reactions are grouped by the subsystem or pathway that their identifiers have in BiGG, VMH, KEGG or MetaCyc, so a group may be only a fragment of its pathway.

1. S-adenosylmethione:2-demthylmenaquinole methyltransferase (menaquinone 8) (AMMQLT8), EC 2.1.1.163
   2-Demethylmenaquinol 8 + S-Adenosyl-L-methionine => S-Adenosyl-L-homocysteine + H+ + Menaquinol 8  (cytosol)
   Genes: WP_064125523.1

2. Biotin synthase (BTS3r), EC 2.8.1.6
   Dethiobiotin + 2 Sulfur <=> Biotin + Hydrogen sulfide  (cytosol)

3. 3,4-Dihydroxy-2-butanone-4-phosphate synthase (DB4PS), EC 4.1.99.12
   D-Ribulose 5-phosphate => 3,4-dihydroxy-2-butanone 4-phosphate + Formate + H+  (cytosol)
   Genes: WP_064124667.1 or WP_064125072.1

4. Riboflavin synthase (RBFSa), EC 2.5.1.78
   4-(1-D-Ribitylamino)-5-aminouracil + 3,4-dihydroxy-2-butanone 4-phosphate => 6,7-Dimethyl-8-(1-D-ribityl)lumazine + 2 H2O + Phosphate  (cytosol)
   Genes: WP_064125038.1

5. Riboflavin synthase (RBFSb), EC 2.5.1.9
   2 6,7-Dimethyl-8-(1-D-ribityl)lumazine => 4-(1-D-Ribitylamino)-5-aminouracil + Riboflavin  (cytosol)
   Genes: WP_064125038.1 or WP_064125173.1

6. Riboflavin kinase (RBFK), EC 2.7.1.26
   ATP + Riboflavin => ADP + FMN + H+  (cytosol)
   Genes: WP_064125409.1

7. FMN adenylyltransferase (FMNAT), EC 2.7.7.2
   ATP + FMN + H+ => FAD + Diphosphate  (cytosol)
   Genes: WP_064125409.1

8. Erythrose 4-phosphate dehydrogenase (E4PD), EC 1.2.1.72
   D-Erythrose 4-phosphate + H2O + NAD+ <=> 4-Phospho-D-erythronate + 2 H+ + NADH  (cytosol)
   Genes: WP_064125003.1

9. Erythronate 4-phosphate (4per) dehydrogenase (PERD), EC 1.1.1.290
   4-Phospho-D-erythronate + NAD+ <=> H+ + NADH + 2-Oxo-3-hydroxy-4-phosphobutanoate  (cytosol)

10. O-Phospho-4-hydroxy-L-threonine:2-oxoglutarate aminotransferase (OHPBAT), EC 2.6.1.52
   L-Glutamate + 2-Oxo-3-hydroxy-4-phosphobutanoate <=> 2-Oxoglutarate + O-Phospho-4-hydroxy-L-threonine  (cytosol)

11. Pyridoxine 5'-phosphate synthase (PDX5PS)
   1-deoxy-D-xylulose 5-phosphate + NAD+ + O-Phospho-4-hydroxy-L-threonine => CO2 + H+ + 2 H2O + NADH + Pyridoxine 5'-phosphate + Phosphate  (cytosol)

12. Pyridoxine 5'-phosphate oxidase (PDX5POi), EC 1.4.3.5
   O2 + Pyridoxine 5'-phosphate => Hydrogen peroxide + Pyridoxal 5'-phosphate  (cytosol)
   Genes: WP_022626142.1

13. Alanine transaminase (ALATA_L2)
   L-Alanine + Pyridoxal 5'-phosphate => Pyridoxamine 5'-phosphate + Pyruvate  (cytosol)

14. Pyridoxamine 5'-phosphate oxidase (PYAM5PO), EC 1.4.3.5
   H2O + O2 + Pyridoxamine 5'-phosphate => Hydrogen peroxide + Ammonium + Pyridoxal 5'-phosphate  (cytosol)
   Genes: WP_022626142.1

15. 1-deoxy-D-xylulose 5-phosphate synthase (DXPS), EC 2.2.1.7
   Glyceraldehyde 3-phosphate + H+ + Pyruvate => CO2 + 1-deoxy-D-xylulose 5-phosphate  (cytosol)

16. 1-deoxy-D-xylulose reductoisomerase (DXPRIi), EC 1.1.1.267
   1-deoxy-D-xylulose 5-phosphate + H+ + NADPH => 2-C-methyl-D-erythritol 4-phosphate + NADP+  (cytosol)
   Genes: WP_064125018.1

17. 2-C-methyl-D-erythritol 4-phosphate cytidylyltransferase (MEPCT), EC 2.7.7.60
   2-C-methyl-D-erythritol 4-phosphate + CTP + H+ => 4-(cytidine 5'-diphospho)-2-C-methyl-D-erythritol + Diphosphate  (cytosol)
   Genes: WP_064125459.1

18. 4-(cytidine 5'-diphospho)-2-C-methyl-D-erythritol kinase (CDPMEK), EC 2.7.1.148
   4-(cytidine 5'-diphospho)-2-C-methyl-D-erythritol + ATP => 2-phospho-4-(cytidine 5'-diphospho)-2-C-methyl-D-erythritol + ADP + H+  (cytosol)
   Genes: WP_064124873.1

19. 2-C-methyl-D-erythritol 2,4-cyclodiphosphate synthase (MECDPS), EC 4.6.1.12
   2-phospho-4-(cytidine 5'-diphospho)-2-C-methyl-D-erythritol => 2-C-methyl-D-erythritol 2,4-cyclodiphosphate + CMP  (cytosol)
   Genes: WP_064125459.1

20. 2C-methyl-D-erythritol 2,4 cyclodiphosphate dehydratase (MECDPDH2)
   2-C-methyl-D-erythritol 2,4-cyclodiphosphate + NADH => 1-hydroxy-2-methyl-2-(E)-butenyl 4-diphosphate + H2O + NAD+  (cytosol)
   Genes: WP_064125154.1

21. 1-hydroxy-2-methyl-2-(E)-butenyl 4-diphosphate reductase (dmpp) (DMPPS), EC 1.17.1.2
   H+ + 1-hydroxy-2-methyl-2-(E)-butenyl 4-diphosphate + NADH => Dimethylallyl diphosphate + H2O + NAD+  (cytosol)
   Genes: WP_064125014.1 or WP_064125111.1

22. Dimethylallyltranstransferase (DMATT), EC 2.5.1.1
   Dimethylallyl diphosphate + Isopentenyl diphosphate => Geranyl diphosphate + Diphosphate  (cytosol)
   Genes: WP_064124721.1 or WP_064125314.1

23. Geranyltranstransferase (GRTT), EC 2.5.1.10
   Geranyl diphosphate + Isopentenyl diphosphate => Farnesyl diphosphate + Diphosphate  (cytosol)
   Genes: WP_064124721.1 or WP_064125314.1

24. Heme O synthase (HEMEOS), EC 2.5.1.-
   Farnesyl diphosphate + H2O + Protoheme => Heme O + Diphosphate  (cytosol)
   Genes: WP_064124674.1

25. Octaprenyl pyrophosphate synthase (OCTDPS), EC 2.5.1.90
   Farnesyl diphosphate + 5 Isopentenyl diphosphate => All-trans-Octaprenyl diphosphate + 5 Diphosphate  (cytosol)
   Genes: WP_064124721.1

26. 1,4-dihydroxy-2-naphthoate octaprenyltransferase (DHNAOT)
   1,4-Dihydroxy-2-naphthoate + All-trans-Octaprenyl diphosphate => 2-Demethylmenaquinone 8 + CO2 + H+ + Diphosphate  (cytosol)

27. Hydroxybenzoate octaprenyltransferase (HBZOPT), EC 2.5.1.39
   4-Hydroxybenzoate + All-trans-Octaprenyl diphosphate => 3-Octaprenyl-4-hydroxybenzoate + Diphosphate  (cytosol)
   Genes: WP_064124970.1

28. Octaprenyl-hydroxybenzoate decarboxylase (OPHBDC), EC 4.1.1.98
   3-Octaprenyl-4-hydroxybenzoate + H+ => 2-Octaprenylphenol + CO2  (cytosol)
   Genes: WP_064124850.1 or WP_064125345.1 or (WP_064124850.1 and WP_064125345.1)

29. 2-Octaprenylphenol hydroxylase (OPHHX)
   2-Octaprenylphenol + 0.5 O2 => 2-Octaprenyl-6-hydroxyphenol  (cytosol)
   Genes: WP_064124827.1

30. Undecaprenyl diphosphate synthase (UDCPDPS), EC 2.5.1, 2.5.1.31, 2.5.1.
   Farnesyl diphosphate + 8 Isopentenyl diphosphate => 8 Diphosphate + Undecaprenyl diphosphate  (cytosol)
   Genes: WP_015589050.1

31. 1-hydroxy-2-methyl-2-(E)-butenyl 4-diphosphate reductase (ipdp) (IPDPS), EC 1.17.1.2
   H+ + 1-hydroxy-2-methyl-2-(E)-butenyl 4-diphosphate + NADH => H2O + Isopentenyl diphosphate + NAD+  (cytosol)
   Genes: WP_064125014.1 or WP_064125111.1

32. Gamma-glutamylcysteine synthetase (GLUCYS), EC 6.3.2.2
   ATP + L-Cysteine + L-Glutamate => ADP + Gamma-L-Glutamyl-L-cysteine + H+ + Phosphate  (cytosol)

33. Glutathione synthetase (GTHS), EC 6.3.2.3
   ATP + Gamma-L-Glutamyl-L-cysteine + Glycine => ADP + Reduced glutathione + H+ + Phosphate  (cytosol)
   Genes: WP_064124796.1

34. Glutathione oxidoreductase (GTHOr), EC 1.8.1.7
   Oxidized glutathione + H+ + NADPH <=> 2 Reduced glutathione + NADP+  (cytosol)

35. GTP cyclohydrolase I (GTPCI), EC 3.5.4.16
   GTP + H2O => 2-Amino-4-hydroxy-6-(erythro-1,2,3-trihydroxypropyl)dihydropteridine triphosphate + Formate + H+  (cytosol)

36. Dihydroneopterin triphosphate pyrophosphatase (DNTPPA), EC 3.6.1.67
   2-Amino-4-hydroxy-6-(erythro-1,2,3-trihydroxypropyl)dihydropteridine triphosphate + H2O => Dihydroneopterin monophosphate + H+ + Diphosphate  (cytosol)
   Genes: WP_064124856.1 or WP_064125299.1

37. Dihydroneopterin monophosphate dephosphorylase (DNMPPA), EC 3.6.1.-
   Dihydroneopterin monophosphate + H2O => Dihydroneopterin + Phosphate  (cytosol)
   Genes: WP_064124856.1 or WP_064125299.1

38. Dihydroneopterin aldolase reversible (DHNPA2r), EC 4.1.2.25
   Dihydroneopterin <=> 6-hydroxymethyl dihydropterin + Glycolaldehyde  (cytosol)
   Genes: WP_064125106.1 or WP_064125323.1

39. 6-hydroxymethyl-dihydropterin pyrophosphokinase (HPPK2), EC 2.7.6.3
   6-hydroxymethyl dihydropterin + ATP => 6-hydroxymethyl-dihydropterin pyrophosphate + AMP + H+  (cytosol)

40. Dihydropteroate synthase (DHPS2), EC 2.5.1.15
   4-Aminobenzoate + 6-hydroxymethyl-dihydropterin pyrophosphate => Dihydropteroate + Diphosphate  (cytosol)
   Genes: WP_064125107.1

41. Dihydrofolate synthase (DHFS), EC 6.3.2.17
   ATP + Dihydropteroate + L-Glutamate => ADP + 7,8-Dihydrofolate + H+ + Phosphate  (cytosol)
   Genes: WP_064125271.1

42. Dihydrofolate reductase (DHFR), EC 1.5.1.3
   7,8-Dihydrofolate + H+ + NADPH <=> NADP+ + 5,6,7,8-Tetrahydrofolate  (cytosol)
   Genes: WP_064125108.1

43. GTP cyclohydrolase II (25drapp) (GTPCII2), EC 3.5.4.25
   GTP + 3 H2O => 2,5-Diamino-6-(ribosylamino)-4-(3H)-pyrimidinone 5'-phosphate + Formate + 2 H+ + Diphosphate  (cytosol)
   Genes: WP_064124667.1 or WP_064125072.1

44. Diaminohydroxyphosphoribosylaminopryrimidine deaminase (25drapp) (DHPPDA2), EC 3.5.4.26
   2,5-Diamino-6-(ribosylamino)-4-(3H)-pyrimidinone 5'-phosphate + H+ + H2O => 5-Amino-6-(5'-phosphoribosylamino)uracil + Ammonium  (cytosol)
   Genes: WP_064125437.1

45. 5-amino-6-(5-phosphoribosylamino)uracil reductase (APRAUR), EC 1.1.1.193
   5-Amino-6-(5'-phosphoribosylamino)uracil + H+ + NADPH => 5-Amino-6-(5'-phosphoribitylamino)uracil + NADP+  (cytosol)
   Genes: WP_064125437.1

46. Pyrimidine phosphatase (PMDPHT), EC 3.1.3.-
   5-Amino-6-(5'-phosphoribitylamino)uracil + H2O => 4-(1-D-Ribitylamino)-5-aminouracil + Phosphate  (cytosol)

47. Lipoyl(octanoyl) transferase (LIPOCT)
   H+ + Octanoyl-ACP (n-C8:0ACP) => Acyl carrier protein + Octanoate (protein bound)  (cytosol)
   Genes: WP_064125024.1

48. Lipoate synthase (LIPOS)
   [4Fe-4S] iron-sulfur cluster + 2 S-Adenosyl-L-methionine + H+ + NAD+ + Octanoate (protein bound) => [2Fe-2S] iron-sulfur cluster + 2 5'-Deoxyadenosine + 2 Fe2+ + Lipoate (protein bound) + 2 L-Methionine + NADH  (cytosol)
   Genes: WP_064125522.1

49. Biotin synthase (BTS5)
   [2Fe-2S] iron-sulfur cluster + S-Adenosyl-L-methionine + Dethiobiotin => [2Fe-1S] desulfurated iron-sulfur cluster + Biotin + 5'-Deoxyadenosine + H+ + L-Methionine  (cytosol)

50. ISC [2Fe-2S] regeneration (I2FE2SR)
   [2Fe-1S] desulfurated iron-sulfur cluster + IscS with bound sulfur + IscU scaffold protein => 4 H+ + IscS sulfur acceptor protein + IscU with bound [2Fe-2S] cluster  (cytosol)
   Genes: WP_064125023.1 and WP_064125192.1

51. ISC Cysteine desulfuration (ICYSDS)
   L-Cysteine + IscS sulfur acceptor protein => L-Alanine + IscS with bound sulfur  (cytosol)
   Genes: WP_064125023.1 or WP_064125432.1

52. ISC [2Fe-2S] Synthesis II (I2FE2SS2)
   FADH2 + 2 Fe2+ + 2 IscS with bound sulfur + IscU with bound [2Fe-2S] cluster => FAD + 6 H+ + 2 IscS sulfur acceptor protein + IscU with two bound [2Fe-2S] clusters  (cytosol)

53. ISC [4Fe-4S] Reduction (I4FE4SR)
   FADH2 + 2 H+ + IscU with two bound [2Fe-2S] clusters => FAD + IscU with bound [4Fe-4S] cluster  (cytosol)
   Genes: WP_064125192.1

54. ISC [4Fe-4S] Transfer (I4FE4ST)
   4 H+ + IscU with bound [4Fe-4S] cluster => [4Fe-4S] iron-sulfur cluster + IscU scaffold protein  (cytosol)
   Genes: WP_064125192.1 and WP_064125193.1

55. 5'-deoxyadenosine nuclosidase (5DOAN)
   5'-Deoxyadenosine + H2O => 5'-deoxyribose + Adenine  (cytosol)

56. Ferrochelatase (FCLT), EC 4.99.1.1
   Fe2+ + Protoporphyrin => 2 H+ + Protoheme  (cytosol)
   Genes: WP_064125527.1

57. NAD diphosphatase (NADDP), EC 3.6.1.9
   H2O + NAD+ => AMP + 2 H+ + NMN  (cytosol)
   Genes: WP_064125086.1

58. Nicotinamide-nucleotide adenylyltransferase (NMNAT), EC 2.7.7.18
   ATP + H+ + NMN => NAD+ + Diphosphate  (cytosol)

59. NAD kinase (NADK), EC 2.7.1.23
   ATP + NAD+ => ADP + H+ + NADP+  (cytosol)
   Genes: WP_064125451.1

60. Naphthoate synthase (NPHS), EC 4.1.3.36
   O-Succinylbenzoyl-CoA => CoA + 1,4-Dihydroxy-2-naphthoate  (cytosol)

61. Thiamine kinase (TMK), EC 2.7.1.89
   ATP + Thiamin => ADP + H+ + Thiamin monophosphate  (cytosol)

62. Thiamine-phosphate kinase (TMPK), EC 2.7.4.16
   ATP + Thiamin monophosphate => ADP + Thiamine diphosphate  (cytosol)

63. Coproporphyrinogen oxidase (O2 required) (CPPPGO), EC 1.3.3.3
   Coproporphyrinogen III + 2 H+ + O2 => 2 CO2 + 2 H2O + Protoporphyrinogen IX  (cytosol)
   Genes: WP_064124995.1

64. Protoporphyrinogen oxidase (aerobic) (PPPGO), EC 1.3.3.4
   1.5 O2 + Protoporphyrinogen IX => 3 H2O + Protoporphyrin  (cytosol)
   Genes: WP_064124774.1 or WP_064125078.1

65. Glutamate-1-semialdehyde aminotransferase (G1SAT), EC 5.4.3.8
   L-Glutamate 1-semialdehyde <=> 5-Amino-4-oxopentanoate  (cytosol)

66. Porphobilinogen synthase (PPBNGS), EC 4.2.1.24
   2 5-Amino-4-oxopentanoate => H+ + 2 H2O + Porphobilinogen  (cytosol)
   Genes: WP_064125167.1

67. Hydroxymethylbilane synthase (HMBS), EC 4.3.1.8
   H2O + 4 Porphobilinogen => Hydroxymethylbilane + 4 Ammonium  (cytosol)
   Genes: WP_064124712.1

68. Uroporphyrinogen-III synthase (UPP3S), EC 4.2.1.75
   Hydroxymethylbilane => H2O + Uroporphyrinogen III  (cytosol)

69. Uroporphyrinogen decarboxylase (uroporphyrinogen III) (UPPDC1), EC 4.1.1.37
   4 H+ + Uroporphyrinogen III => 4 CO2 + Coproporphyrinogen III  (cytosol)
   Genes: WP_064125139.1

70. Glutamyl-tRNA reductase (GLUTRR), EC 1.2.1.70
   L-Glutamyl-tRNA(Glu) + H+ + NADPH => L-Glutamate 1-semialdehyde + NADP+ + TRNA (Glu)  (cytosol)

71. Glutamyl-tRNA synthetase (GLUTRS), EC 6.1.1.24
   ATP + L-Glutamate + TRNA (Glu) => AMP + L-Glutamyl-tRNA(Glu) + Diphosphate  (cytosol)
   Genes: WP_064124984.1 or WP_064125102.1